Glycoprotein Metabolism in Saccharomyces cerevisiae S288C
Subsystem of Sc_iND750 (matthiaskoenig/cyfluxviz-toolbox), a genome-scale metabolic model of Saccharomyces cerevisiae S288C. It holds 7 reactions and 16 genes.

reaction | equation | compartment | EC | gene rule | PMID
Dolichol kinase | CTP + Dolichol → CDP + Dolichol phosphate + H | cytosol | 2.7.1.108 | SEC59 [YMR013C] | -
Dolichyl phosphate D mannosyltransferase | Dolichol phosphate [cytosol] + GDP D mannose [cytosol] → GDP [cytosol] + Dolichyl phosphate D mannose [endoplasmic_Reticulum] | several | 2.4.1.83 | DPM1 [YPR183W] | -
Dolichyl phosphate mannose protein mannosyltransferase endoplasmic reticular | Dolichyl phosphate D mannose → Dolichol phosphate + H + Mannan | endoplasmic_Reticulum | 2.4.1.109 | (PMT1 [YDL095W] and PMT2 [YAL023C]) or PMT3 [YOR321W] or PMT4 [YJR143C] or PMT5 [YDL093W] or PMT6 [YGR199W] | -
Glycolipid 1 3 alpha D mannosyltransferase Golgi apparatus | GDP D mannose + beta D Mannosyldiacetylchitobiosyldiphosphodolichol → GDP + H + alpha D mannosyl beta D mannosyl diacylchitobiosyldiphosphodolichol | Golgi_Apparatus | 2.4.1.132 | - | -
Glycolipid 1 6 alpha D mannosyltransferase Golgi apparatus | GDP D mannose + alpha D mannosyl beta D mannosyl diacylchitobiosyldiphosphodolichol → GDP + H + alpha D mannosyl 2 beta D mannosyl diacetylchitobiosyldiphosphodolichol | Golgi_Apparatus | - | - | -
Glycolipid 1 2 alpha D mannosyltransferase Golgi apparatus | GDP D mannose + alpha D mannosyl 2 beta D mannosyl diacetylchitobiosyldiphosphodolichol → GDP + H + alpha D mannosyl 3 beta D mannosyl diacetylchitodiphosphodolichol | Golgi_Apparatus | 2.4.1.131 | KRE2 [YDR483W] or KTR1 [YOR099W] or KTR2 [YKR061W] or KTR3 [YBR205W] or KTR4 [YBR199W] or KTR5 [YNL029C] or KTR6 [YPL053C] or YUR1 [YJL139C] | -
Glycolipid 1 2 alpha D mannosyltransferase Golgi apparatus | GDP D mannose + alpha D mannosyl 3 beta D mannosyl diacetylchitodiphosphodolichol → GDP + H + alpha D Mannosyl 4 beta D mannosyl diacetylchitobiosyldiphosphodolichol | Golgi_Apparatus | 2.4.1.131 | KRE2 [YDR483W] or KTR1 [YOR099W] or KTR2 [YKR061W] or KTR3 [YBR205W] or KTR4 [YBR199W] or KTR5 [YNL029C] or KTR6 [YPL053C] or YUR1 [YJL139C] | -